One subsystem of AGORA2 Streptococcus agalactiae FSL S3 014, a genome-scale metabolic model of Streptococcus agalactiae FSL S3 014, version 2.01: 70 reactions and 49 genes.

1. 2,3-Cyclic UMP 3-nucleotidohydrolase, EC 3.1.4.16
   2,3-cyclic UMP(1-) + H2O → 3-UMP(2-) + H+  (cytosol)
   Genes: SAG0039_RS116270 or WP_000033928.1

2. 2,3-Cyclic CMP 3-nucleotidohydrolase, EC 3.1.4.16
   2,3-Cyclic CMP + H2O → 3-cmp + H+  (cytosol)
   Genes: SAG0039_RS116270 or WP_000033928.1

3. 2,3-Cyclic AMP 3-nucleotidohydrolase, EC 3.1.4.16
   2,3-Cyclic AMP + H2O → 3-AMP(2-) + H+  (cytosol)
   Genes: WP_000033928.1 or SAG0039_RS116270

4. 2,3-Cyclic GMP 3-nucleotidohydrolase, EC 3.1.4.16
   2,3-Cyclic GMP + H2O → 3-GMP + H+  (cytosol)
   Genes: SAG0039_RS116270 or WP_000033928.1

5. Adenylate Kinase, EC 2.7.4.3
   AMP + ATP ⇌ 2 ADP  (cytosol)
   Genes: 1154797.3.283_17.peg

6. Adentylate Kinase (GTP), EC 2.7.4.10, 2.7.4.4
   AMP + GTP ⇌ ADP + GDP  (cytosol)
   Genes: 1154797.3.283_17.peg

7. Adenylate Cyclase, EC 4.6.1.1
   ATP → 3,5-cyclic AMP(1-) + Diphosphate  (cytosol)
   Genes: (SAG0039_RS121370 or WP_000149079.1) or (SAG0039_RS121370 or WP_000149079.1)

8. ADPribose Diphosphatase, EC 3.6.1.13
   ADPribose + H2O → AMP + 2 H+ + alpha-D-Ribose 5-phosphate  (cytosol)
   Genes: SAG0039_RS116760 or QOR44_RS07540

9. 3, 5-Bisphosphate Nucleotidase, EC 3.1.3.7, 3.1.3.97
   H2O + adenosine 3,5-bismonophosphate(4-) → AMP + phosphate  (cytosol)

10. ATPcytidine 5-Phosphotransferase, EC 2.7.1.213, 2.7.1.48
   ATP + Cytidine → ADP + CMP + H+  (cytosol)
   Genes: SAG0039_RS117550 or udk

11. cytidine kinase (GTP), EC 2.7.1.213, 2.7.1.48
   Cytidine + GTP → CMP + GDP + H+  (cytosol)
   Genes: SAG0039_RS117550 or udk

12. Cytidylate Kinase (CMP), EC 2.7.4.14, 2.7.4.25
   ATP + CMP ⇌ ADP + CDP  (cytosol)
   Genes: SAG0039_RS112960 or cmk

13. adenylate kinase (CTP)
   AMP + CTP ⇌ ADP + CDP  (cytosol)
   Genes: 1154797.3.283_17.peg

14. Nucleoside-Diphosphate Kinase (ATP:CDP), EC 2.7.4.6
   ATP + CDP ⇌ ADP + CTP  (cytosol)
   Genes: SAG0039_RS113950 or WP_000438314.1

15. ribonucleoside-triphosphate reductase (CTP), EC 1.17.4.2
   CTP + Reduced thioredoxin → dCTP + H2O + Oxidized thioredoxin  (cytosol)
   Genes: SAG0039_RS112075

16. adenylate kinase (dCTP)
   AMP + dCTP ⇌ ADP + dCDP  (cytosol)
   Genes: 1154797.3.283_17.peg

17. Cytidylate Kinase (dCMP), EC 2.7.4.13, 2.7.4.14, 2.7.4.25
   ATP + dCMP ⇌ ADP + dCDP  (cytosol)
   Genes: SAG0039_RS112960 or cmk

18. Nucleoside-Diphosphate Kinase (ATP:dCDP), EC 2.7.4.6
   ATP + dCDP ⇌ ADP + dCTP  (cytosol)
   Genes: SAG0039_RS113950 or WP_000438314.1

19. Ribonucleoside-Diphosphate Reductase (CDP), EC 1.17.4.1
   CDP + Reduced thioredoxin → dCDP + H2O + Oxidized thioredoxin  (cytosol)
   Genes: (SAG0039_RS117590 or SAG0039_RS120125) and (SAG0039_RS117585 or SAG0039_RS120135) and (SAG0039_RS120130 or SAG0039_RS116275)

20. Deoxyuridine Kinase (ATP:Deoxyuridine), EC 2.7.1.145, 2.7.1.21
   ATP + Deoxyuridine → ADP + dUMP + H+  (cytosol)
   Genes: QOR44_RS05390 or SAG0039_RS121285

21. Thymidylate Synthase, EC 2.1.1.45
   dUMP + 5,10-Methylenetetrahydrofolate → 7,8-Dihydrofolate + dTMP  (cytosol)
   Genes: 1154797.3.1785_20.peg

22. DTMP Kinase, EC 2.7.4.12, 2.7.4.13, 2.7.4.9
   ATP + dTMP → ADP + dTDP  (cytosol)
   Genes: WP_000715592.1 or SAG0039_RS116615

23. adenylate kinase (dTTP)
   AMP + dTTP ⇌ ADP + dTDP  (cytosol)
   Genes: 1154797.3.283_17.peg

24. Nucleoside-Diphosphate Kinase (ATP:dTDP), EC 2.7.4.6
   ATP + dTDP ⇌ ADP + dTTP  (cytosol)
   Genes: SAG0039_RS113950 or WP_000438314.1

25. ATP:dUMP Phosphotransferase, EC 3.2.1.18
   ATP + dUMP ⇌ ADP + dUDP  (cytosol)
   Genes: SAG0039_RS114610 or gmk

26. adenylate kinase (dUTP)
   AMP + dUTP ⇌ ADP + dUDP  (cytosol)
   Genes: 1154797.3.283_17.peg

27. Nucleoside-Diphosphate Kinase (ATP:dUDP), EC 2.7.4.6
   ATP + dUDP ⇌ ADP + dUTP  (cytosol)
   Genes: SAG0039_RS113950 or WP_000438314.1

28. Deoxyuridine Phosphorylase, EC 2.4.2.1, 2.4.2.2, 2.4.2.3, 2.4.2.4
   Deoxyuridine + phosphate ⇌ 2-Deoxy-D-ribose 1-phosphate + uracil  (cytosol)
   Genes: (SAG0039_RS121795 or SAG0039_RS121805) or (deoD or WP_000173383.1)

29. Nucleoside-Diphosphate Kinase (ATP:GDP), EC 2.7.4.6
   ATP + GDP ⇌ ADP + GTP  (cytosol)
   Genes: SAG0039_RS113950 or WP_000438314.1

30. Nucleoside-Diphosphate Kinase (ATP:DIDP), EC 2.7.4.6
   ATP + dIDP ⇌ ADP + dITP(4-)  (cytosol)
   Genes: WP_000438314.1

31. Nucleoside-Diphosphate Kinase (ATP:UDP), EC 2.7.4.6
   ATP + UDP ⇌ ADP + UTP  (cytosol)
   Genes: 1154797.3.1648_16.peg

32. CTP Synthase (NH3), EC 6.3.4.2
   ATP + Ammonium + UTP → ADP + CTP + 2 H+ + phosphate  (cytosol)
   Genes: SAG0039_RS112315 or (SAG0039_RS120335 or WP_000514048.1)

33. UTPcytidine 5-phosphotransferase, EC 2.7.1.48
   Cytidine + UTP → CMP + H+ + UDP  (cytosol)
   Genes: SAG0039_RS117550 or udk

34. ribonucleoside-triphosphate reductase (UTP), EC 1.17.4.2
   Reduced thioredoxin + UTP → dUTP + H2O + Oxidized thioredoxin  (cytosol)
   Genes: SAG0039_RS112075

35. Uridine triphosphate:AMP phosphotransferase, EC 2.7.4.10
   AMP + UTP ⇌ ADP + UDP  (cytosol)
   Genes: 1154797.3.283_17.peg

36. ATP:nucleoside-phosphate phosphotransferase
   ATP + Nucleoside phosphate ⇌ ADP + Nucleoside diphosphate  (cytosol)
   Genes: gmk or SAG0039_RS114610

37. 5-Nucleotidase (AMP), EC 3.1.3.5
   AMP + H2O → Adenosine + phosphate  (cytosol)
   Genes: SAG0039_RS113235

38. Adenosine Kinase, EC 2.7.1.20, 2.7.1.74
   Adenosine + ATP → ADP + AMP + H+  (cytosol)
   Genes: SAG0039_RS112480 or coaE

39. Purine-Nucleoside Phosphorylase (Adenosine), EC 2.4.2.1
   Adenosine + phosphate ⇌ Adenine + alpha-D-Ribose 1-phosphate  (cytosol)
   Genes: (SAG0039_RS121805 or SAG0039_RS121795) or (deoD or WP_000173383.1)

40. Purine-Nucleoside Phosphorylase (Xanthosine), EC 2.4.2.-, 2.4.2.1
   phosphate + xanthosine ⇌ alpha-D-Ribose 1-phosphate + Xanthine  (cytosol)
   Genes: (SAG0039_RS121805 or SAG0039_RS121795) or (deoD or WP_000173383.1)

41. Ribonucleoside-Diphosphate Reductase (ADP), EC 1.17.4.1
   ADP + Reduced thioredoxin → dADP + H2O + Oxidized thioredoxin  (cytosol)
   Genes: (SAG0039_RS120135 or SAG0039_RS117585) and (SAG0039_RS120130 or SAG0039_RS116275) and (SAG0039_RS120125 or SAG0039_RS117590)

42. adenylate kinase (dATP)
   AMP + dATP ⇌ ADP + dADP  (cytosol)
   Genes: 1154797.3.283_17.peg

43. guanylate kinase (GMPdATP), EC 2.7.4.8
   dATP + GMP ⇌ dADP + GDP  (cytosol)
   Genes: gmk or SAG0039_RS114610

44. Nucleoside-Diphosphate Kinase (ATP:dADP), EC 2.7.4.6
   ATP + dADP ⇌ ADP + dATP  (cytosol)
   Genes: SAG0039_RS113950 or WP_000438314.1

45. ATP:AMP Phosphotransferase Ec:2.7.4.11
   ATP + dAMP(2-) ⇌ ADP + dADP  (cytosol)
   Genes: SAG0039_RS120440 or WP_001050421.1

46. Ribonucleoside-Diphosphate Reductase (GDP), EC 1.17.4.1
   GDP + Reduced thioredoxin → dGDP + H2O + Oxidized thioredoxin  (cytosol)
   Genes: (SAG0039_RS117590 or SAG0039_RS120125) and (SAG0039_RS117585 or SAG0039_RS120135) and (SAG0039_RS120130 or SAG0039_RS116275)

47. adenylate kinase (dGTP)
   AMP + dGTP ⇌ ADP + dGDP  (cytosol)
   Genes: 1154797.3.283_17.peg

48. Deoxyguanylate Kinase (dGMP:ATP), EC 2.7.4.12, 2.7.4.13, 2.7.4.8
   ATP + dGMP ⇌ ADP + dGDP  (cytosol)
   Genes: (SAG0039_RS114610 or gmk) or (SAG0039_RS114610 or gmk)

49. Nucleoside-Diphosphate Kinase (ATP:dGDP), EC 2.7.4.6
   ATP + dGDP ⇌ ADP + dGTP  (cytosol)
   Genes: SAG0039_RS113950 or WP_000438314.1

50. Nucleoside triphosphate tripolyhydrolase, EC 3.1.5.1
   dGTP + H2O → Deoxyguanosine + triphosphate(5-)  (cytosol)
   Genes: SAG0039_RS119010

51. ATP:Deoxyguanosine 5-Phosphotransferase, EC 2.7.1.113
   ATP + Deoxyguanosine → ADP + dGMP + H+  (cytosol)
   Genes: ((WP_000909523.1 or SAG0039_RS116000) and SAG0039_RS116000) or SAG0039_RS116000

52. 5-Nucleotidase (dGMP), EC 3.1.3.5, 3.1.3.89
   dGMP + H2O → Deoxyguanosine + phosphate  (cytosol)
   Genes: SAG0039_RS113235

53. adenylate kinase (Inorganic triphosphate), EC 2.7.4.3
   AMP + triphosphate(5-) ⇌ ADP + Diphosphate  (cytosol)
   Genes: WP_001050421.1 or SAG0039_RS120440

54. Ribonucleoside-Diphosphate Reductase (UDP), EC 1.17.4.1
   Reduced thioredoxin + UDP → dUDP + H2O + Oxidized thioredoxin  (cytosol)
   Genes: (SAG0039_RS117585 or SAG0039_RS120135) and (SAG0039_RS116275 or SAG0039_RS120130) and (SAG0039_RS117590 or SAG0039_RS120125)

55. ribonucleoside-triphosphate reductase (ATP), EC 1.17.4.2
   ATP + Reduced thioredoxin → dATP + H2O + Oxidized thioredoxin  (cytosol)
   Genes: SAG0039_RS112075

56. ribonucleoside-triphosphate reductase (GTP), EC 1.17.4.2
   GTP + Reduced thioredoxin → dGTP + H2O + Oxidized thioredoxin  (cytosol)
   Genes: SAG0039_RS112075

57. Thymidine Kinase (ATP:Thymidine), EC 2.7.1.145, 2.7.1.21
   ATP + Thymidine → ADP + dTMP + H+  (cytosol)
   Genes: SAG0039_RS121285 or QOR44_RS05390

58. UMP Kinase, EC 2.7.4.14, 2.7.4.22, 2.7.4.4
   ATP + UMP ⇌ ADP + UDP  (cytosol)
   Genes: (WP_001050421.1 or SAG0039_RS120440) or (SAG0039_RS114610 or gmk)

59. Adenylosuccinate Synthase, EC 6.3.4.4
   L-aspartate + GTP + IMP → N6-(1,2-Dicarboxyethyl)-AMP + GDP + 2 H+ + phosphate  (cytosol)
   Genes: 1154797.3.1230.peg

60. ITPcytidine 5-phosphotransferase, EC 2.7.4.14
   Cytidine + ITP(3-) → CMP + H+ + IDP(3-)  (cytosol)
   Genes: cmk or SAG0039_RS112960

61. Nucleoside-Diphosphate Kinase (ATP:IDP), EC 2.7.4.6
   ATP + IDP(3-) ⇌ ADP + ITP(3-)  (cytosol)
   Genes: SAG0039_RS113950 or WP_000438314.1

62. Deoxyadenosine Deaminase, EC 3.5.4.4
   2-deoxyadenosine + H2O + H+ → Deoxyinosine + Ammonium  (cytosol)
   Genes: WP_017644293.1 or SAG0039_RS118890

63. Deoxyadenosine Kinase, EC 2.7.1.145, 2.7.1.74, 2.7.1.76
   ATP + 2-deoxyadenosine → ADP + dAMP(2-) + H+  (cytosol)
   Genes: (SAG0039_RS116000 or WP_000909523.1) and SAG0039_RS116000

64. 5-Nucleotidase (dAMP), EC 3.1.3.5, 3.1.3.89
   dAMP(2-) + H2O → 2-deoxyadenosine + phosphate  (cytosol)
   Genes: SAG0039_RS113235

65. Guanylate Kinase (GMP:ATP), EC 2.7.4.8
   ATP + GMP ⇌ ADP + GDP  (cytosol)
   Genes: (gmk or SAG0039_RS114610) or (gmk or SAG0039_RS114610)

66. GMP Reductase, EC 1.7.1.7
   GMP + 2 H+ + NADPH → IMP + NADP+ + Ammonium  (cytosol)
   Genes: 1154797.3.99.peg

67. IMP Dehydrogenase, EC 1.1.1.205
   H2O + IMP + NAD+ → H+ + NADH + Xanthosine 5-phosphate  (cytosol)
   Genes: 1154797.3.210_19.peg

68. GMP Synthase, EC 6.3.5.2
   ATP + L-glutamine + H2O + Xanthosine 5-phosphate → AMP + L-glutamate + GMP + 2 H+ + Diphosphate  (cytosol)
   Genes: 1154797.3.2137_17.peg

69. 5-Nucleotidase (GMP), EC 3.1.3.5
   GMP + H2O → Guanosine + phosphate  (cytosol)
   Genes: SAG0039_RS113235

70. 5-Nucleotidase (XMP), EC 3.1.3.5
   H2O + Xanthosine 5-phosphate → phosphate + xanthosine  (cytosol)
   Genes: SAG0039_RS113235

Subsystem: Nucleotide interconversion